One subsystem of Gut microbiome atlas model msp_1168, a genome-scale metabolic model of Peptoniphilus harei (metagenomic species pangenome msp_1168): 3 reactions.
The model file names no subsystems; reactions are grouped by the subsystem or pathway that their identifiers have in BiGG, VMH, KEGG or MetaCyc, so a group may be only a fragment of its pathway.

- H2O + Selenomethionine <-> NH3 + 2-Oxobutyrate + Methaneselenol in the cytosol. Selenomethionine methanethiol-lyase (deaminating) (EC 4.4.1.11), no gene assigned.
- 3 NADPH + 3 H+ + Selenite -> 3 H2O + 3 NADP + Selenide in the cytosol. Hydrogen selenide:NADP+ oxidoreductase (EC 1.8.1.-), no gene assigned.
- H2O + ATP + Selenide <-> Phosphate + AMP + 2 H+ + Selenophosphate in the cytosol. ATP:selenide, water phosphotransferase (EC 2.7.9.3), no gene assigned.

Subsystem: Selenocompound metabolism